A KEGG organism pathway
Organism: Anaerocellum danielii (Prokaryotes > Bacteria > other Bacillota > Anaerocellum)
Derived from the reference map by orthology, which does not show that the pathway is active here.

## Reaction sequence 1
(1) L-Aspartate => Iminoaspartate. L-Aspartate + Oxygen <=> Iminoaspartate + Hydrogen peroxide (R00481, EC 1.4.3.16). Catalysed by L-aspartate oxidase: nadB (SOJ16_001170).
(2) Iminoaspartate => Quinolinate. Quinolinate + 2 H2O + Orthophosphate <=> Iminoaspartate + Glycerone phosphate (R04292, EC 2.5.1.72). Catalysed by quinolinate synthase: nadA (SOJ16_001169).
(3) Quinolinate => Nicotinate D-ribonucleotide. Nicotinate D-ribonucleotide + Diphosphate + CO2 <=> Quinolinate + 5-Phospho-alpha-D-ribose 1-diphosphate (R03348, EC 2.4.2.19). Catalysed by nicotinate-nucleotide pyrophosphorylase (carboxylating): nadC (SOJ16_001171).
(4) Nicotinate D-ribonucleotide => Deamino-NAD+. ATP + Nicotinate D-ribonucleotide <=> Diphosphate + Deamino-NAD+ (R03005, EC 2.7.7.18). Catalysed by nicotinate-nucleotide adenylyltransferase: nadD (SOJ16_001207).
(5) Deamino-NAD+ => NAD+. ATP + Deamino-NAD+ + L-Glutamine + H2O <=> AMP + Diphosphate + NAD+ + L-Glutamate (R00257, EC 6.3.5.1). Catalysed by NAD+ synthase (glutamine-hydrolysing): SOJ16_000222.

## Reaction sequence 2
(1) Pantothenate => D-4'-Phosphopantothenate. ATP + Pantothenate <=> ADP + D-4'-Phosphopantothenate (R03018, EC 2.7.1.33). Catalysed by type III pantothenate kinase: SOJ16_000512.
(2) D-4'-Phosphopantothenate => (R)-4'-Phosphopantothenoyl-L-cysteine. CTP + D-4'-Phosphopantothenate + L-Cysteine <=> CMP + Diphosphate + (R)-4'-Phosphopantothenoyl-L-cysteine (R04231, EC 6.3.2.5). Catalysed by phosphopantothenoylcysteine decarboxylase / phosphopantothenate---cysteine ligase: coaBC (SOJ16_000989).
(3) (R)-4'-Phosphopantothenoyl-L-cysteine => Pantetheine 4'-phosphate. (R)-4'-Phosphopantothenoyl-L-cysteine <=> Pantetheine 4'-phosphate + CO2 (R03269, EC 4.1.1.36). Catalysed by phosphopantothenoylcysteine decarboxylase / phosphopantothenate---cysteine ligase: coaBC.
(4) Pantetheine 4'-phosphate => Dephospho-CoA. ATP + Pantetheine 4'-phosphate <=> Diphosphate + Dephospho-CoA (R03035, EC 2.7.7.3). Catalysed by pantetheine-phosphate adenylyltransferase: coaD (SOJ16_001184).
(5) Dephospho-CoA => CoA. ATP + Dephospho-CoA <=> ADP + CoA (R00130, EC 2.7.1.24). Catalysed by dephospho-CoA kinase: coaE (SOJ16_001397).

## Reaction sequence 3
(1) Tetrahydrofolate => 5,10-Methylenetetrahydrofolate. 5,10-Methylenetetrahydrofolate + Glycine + H2O <=> Tetrahydrofolate + L-Serine (R00945, EC 2.1.2.1). Catalysed by glycine hydroxymethyltransferase: glyA (SOJ16_001012).
(2) 5,10-Methylenetetrahydrofolate <=> 5,10-Methenyltetrahydrofolate. 5,10-Methylenetetrahydrofolate + NADP+ <=> 5,10-Methenyltetrahydrofolate + NADPH (R01220, EC 1.5.1.5). Catalysed by methylenetetrahydrofolate dehydrogenase (NADP+) / methenyltetrahydrofolate cyclohydrolase: folD (SOJ16_000945).
(3) 5,10-Methenyltetrahydrofolate <=> 10-Formyltetrahydrofolate. 5,10-Methenyltetrahydrofolate + H2O <=> 10-Formyltetrahydrofolate + H+ (R01655, EC 3.5.4.9). Catalysed by methylenetetrahydrofolate dehydrogenase (NADP+) / methenyltetrahydrofolate cyclohydrolase: folD.
(4) 10-Formyltetrahydrofolate => Tetrahydrofolate. Tetrahydrofolate + Formate + ATP <=> ADP + Orthophosphate + 10-Formyltetrahydrofolate (R00943, EC 6.3.4.3). Catalysed by formate--tetrahydrofolate ligase: SOJ16_002327.

## Reaction sequence 4
(1) Octanoyl-[acp] => [Lipoyl-carrier protein E2]-N6-octanoyl-L-lysine. Octanoyl-[acp] + Lipoyl-carrier protein E2 <=> [Lipoyl-carrier protein E2]-N6-octanoyl-L-lysine + Acyl-carrier protein (R12427, EC 2.3.1.181). Catalysed by lipoyl(octanoyl) transferase: lipB (SOJ16_000687).
(2) [Lipoyl-carrier protein E2]-N6-octanoyl-L-lysine => Enzyme N6-(dihydrolipoyl)lysine. [Lipoyl-carrier protein E2]-N6-octanoyl-L-lysine + [Fe-S] cluster scaffold protein carrying a [4Fe-4S]2+ cluster + 2 S-Adenosyl-L-methionine + 2 Reduced [2Fe-2S] ferredoxin + 8 H+ <=> Enzyme N6-(dihydrolipoyl)lysine + [Fe-S] cluster scaffold protein + 2 Hydrogen sulfide + 4 Fe2+ + 2 L-Methionine + 2 5'-Deoxyadenosine + 2 Oxidized [2Fe-2S] ferredoxin (R12423, EC 2.8.1.8). Catalysed by lipoyl synthase: lipA (SOJ16_000688).
(3) From the substrate of step 1: Octanoyl-[acp] => [Glycine cleavage system H]-N6-octanoyl-L-lysine. Octanoyl-[acp] + Glycine cleavage system H <=> [Glycine cleavage system H]-N6-octanoyl-L-lysine + Acyl-carrier protein (R12428, EC 2.3.1.181). Catalysed by lipoyl(octanoyl) transferase: lipB.
(4) [Glycine cleavage system H]-N6-octanoyl-L-lysine => Dihydrolipoylprotein. [Glycine cleavage system H]-N6-octanoyl-L-lysine + [Fe-S] cluster scaffold protein carrying a [4Fe-4S]2+ cluster + 2 S-Adenosyl-L-methionine + 2 Reduced [2Fe-2S] ferredoxin + 8 H+ <=> Dihydrolipoylprotein + [Fe-S] cluster scaffold protein + 2 Hydrogen sulfide + 4 Fe2+ + 2 L-Methionine + 2 5'-Deoxyadenosine + 2 Oxidized [2Fe-2S] ferredoxin (R12424, EC 2.8.1.8). Catalysed by lipoyl synthase: lipA.

## Reaction sequence 5 (genes listed for only part of it)
(1) GTP => 2,5-Diamino-6-(5-phospho-D-ribosylamino)pyrimidin-4(3H)-one. GTP + 4 H2O <=> Formate + 2,5-Diamino-6-(5-phospho-D-ribosylamino)pyrimidin-4(3H)-one + 2 Orthophosphate (R00425, EC 3.5.4.25). Catalysed by 3,4-dihydroxy 2-butanone 4-phosphate synthase / GTP cyclohydrolase II: ribB (SOJ16_000535).
(2) 2,5-Diamino-6-(5-phospho-D-ribosylamino)pyrimidin-4(3H)-one => 5-Amino-6-(5'-phosphoribosylamino)uracil. 2,5-Diamino-6-(5-phospho-D-ribosylamino)pyrimidin-4(3H)-one + H2O <=> 5-Amino-6-(5'-phosphoribosylamino)uracil + Ammonia (R03459, EC 3.5.4.26). Catalysed by diaminohydroxyphosphoribosylaminopyrimidine deaminase / 5-amino-6-(5-phosphoribosylamino)uracil reductase: ribD (SOJ16_000537).
(3) 5-Amino-6-(5'-phosphoribosylamino)uracil => 5-Amino-6-(5'-phospho-D-ribitylamino)uracil. 5-Amino-6-(5'-phospho-D-ribitylamino)uracil + NADP+ <=> 5-Amino-6-(5'-phosphoribosylamino)uracil + NADPH + H+ (R03458, EC 1.1.1.193). Catalysed by diaminohydroxyphosphoribosylaminopyrimidine deaminase / 5-amino-6-(5-phosphoribosylamino)uracil reductase: ribD.
(4) 5-Amino-6-(5'-phospho-D-ribitylamino)uracil => 5-Amino-6-(1-D-ribitylamino)uracil. Reaction R07280. No gene is listed for this step.
(5) New starting compound: D-Ribulose 5-phosphate => L-3,4-Dihydroxybutan-2-one 4-phosphate. D-Ribulose 5-phosphate <=> L-3,4-Dihydroxybutan-2-one 4-phosphate + Formate (R07281, EC 4.1.99.12). Catalysed by 3,4-dihydroxy 2-butanone 4-phosphate synthase / GTP cyclohydrolase II: ribB.
(6) 5-Amino-6-(1-D-ribitylamino)uracil + L-3,4-Dihydroxybutan-2-one 4-phosphate => 6,7-Dimethyl-8-(D-ribityl)lumazine. 5-Amino-6-(1-D-ribitylamino)uracil + L-3,4-Dihydroxybutan-2-one 4-phosphate <=> 6,7-Dimethyl-8-(D-ribityl)lumazine + 2 H2O + Orthophosphate (R04457, EC 2.5.1.78). Catalysed by 6,7-dimethyl-8-ribityllumazine synthase: ribE (SOJ16_000534).
(7) 6,7-Dimethyl-8-(D-ribityl)lumazine => Riboflavin. 2 6,7-Dimethyl-8-(D-ribityl)lumazine <=> Riboflavin + 5-Amino-6-(1-D-ribitylamino)uracil (R00066, EC 2.5.1.9). Catalysed by riboflavin synthase: SOJ16_000536.
(8) Riboflavin => FMN. ATP + Riboflavin <=> ADP + FMN (R00549, EC 2.7.1.26). Catalysed by riboflavin kinase / FMN adenylyltransferase: SOJ16_001007.
(9) FMN => FAD. ATP + FMN <=> Diphosphate + FAD (R00161, EC 2.7.7.2). Catalysed by riboflavin kinase / FMN adenylyltransferase: SOJ16_001007.

## Reaction sequence 6 (genes listed for only part of it)
(1) Sulfur-carrier protein => Adenylyl-[sulfur-carrier protein]. Sulfur-carrier protein + ATP <=> Adenylyl-[sulfur-carrier protein] + Diphosphate (R07459, EC 2.7.7.73). Catalysed by sulfur carrier protein ThiS adenylyltransferase: thiF (SOJ16_000321).
(2) Adenylyl-[sulfur-carrier protein] => Thiocarboxy-[sulfur-carrier protein]. [Enzyme]-S-sulfanylcysteine + Adenylyl-[sulfur-carrier protein] + Reduced acceptor <=> AMP + Thiocarboxy-[sulfur-carrier protein] + [Enzyme]-cysteine + Acceptor (R07461, EC 2.8.1.4). Catalysed by tRNA uracil 4-sulfurtransferase: thiI (SOJ16_001522).
(3) New starting compound: L-Tyrosine => Iminoglycine. L-Tyrosine + S-Adenosyl-L-methionine + Reduced acceptor <=> Iminoglycine + 4-Cresol + 5'-Deoxyadenosine + L-Methionine + Acceptor (R10246, EC 4.1.99.19). Catalysed by 2-iminoacetate synthase: hydG (SOJ16_000176), thiH (SOJ16_000320).
(4) 1-Deoxy-D-xylulose 5-phosphate + Iminoglycine + Thiocarboxy-[sulfur-carrier protein] => 2-[(2R,5Z)-2-Carboxy-4-methylthiazol-5(2H)-ylidene]ethyl phosphate. 1-Deoxy-D-xylulose 5-phosphate + Iminoglycine + Thiocarboxy-[sulfur-carrier protein] <=> 2-[(2R,5Z)-2-Carboxy-4-methylthiazol-5(2H)-ylidene]ethyl phosphate + Sulfur-carrier protein + 2 H2O (R10247, EC 2.8.1.10). Catalysed by thiazole synthase: SOJ16_000319.
(5) 2-[(2R,5Z)-2-Carboxy-4-methylthiazol-5(2H)-ylidene]ethyl phosphate => 2-(2-Carboxy-4-methylthiazol-5-yl)ethyl phosphate. Reaction R09977. No gene is listed for this step.
(6) New starting compound: Aminoimidazole ribotide => 4-Amino-2-methyl-5-(phosphooxymethyl)pyrimidine. Aminoimidazole ribotide + S-Adenosyl-L-methionine <=> 4-Amino-2-methyl-5-(phosphooxymethyl)pyrimidine + 5'-Deoxyadenosine + L-Methionine + Formate + CO (R03472, EC 4.1.99.17). Catalysed by phosphomethylpyrimidine synthase: thiC (SOJ16_000323).
(7) 4-Amino-2-methyl-5-(phosphooxymethyl)pyrimidine => 4-Amino-5-hydroxymethyl-2-methylpyrimidine diphosphate. ATP + 4-Amino-2-methyl-5-(phosphooxymethyl)pyrimidine <=> ADP + 4-Amino-5-hydroxymethyl-2-methylpyrimidine diphosphate (R04509, EC 2.7.4.7). Catalysed by hydroxymethylpyrimidine/phosphomethylpyrimidine kinase: thiD (SOJ16_000324).
(8) 4-Amino-5-hydroxymethyl-2-methylpyrimidine diphosphate + 2-(2-Carboxy-4-methylthiazol-5-yl)ethyl phosphate => Thiamin monophosphate. 4-Amino-5-hydroxymethyl-2-methylpyrimidine diphosphate + 2-(2-Carboxy-4-methylthiazol-5-yl)ethyl phosphate <=> Thiamin monophosphate + Diphosphate + CO2 (R10712, EC 2.5.1.3). Catalysed by thiamine-phosphate pyrophosphorylase: thiE (SOJ16_000322).
(9) Thiamin monophosphate => Thiamin diphosphate. Reaction R00617. No gene is listed for this step.

## Reaction sequence 7
(1) L-Glutamine => Carbamoyl phosphate. 2 ATP + L-Glutamine + HCO3- + H2O <=> 2 ADP + Orthophosphate + L-Glutamate + Carbamoyl phosphate (R00575, EC 6.3.5.5). Catalysed by carbamoyl-phosphate synthase large subunit: carB (SOJ16_001330), carB (SOJ16_001517); carbamoyl-phosphate synthase small subunit: carA (SOJ16_001516).
(2) Carbamoyl phosphate => N-Carbamoyl-L-aspartate. Carbamoyl phosphate + L-Aspartate <=> Orthophosphate + N-Carbamoyl-L-aspartate (R01397, EC 2.1.3.2). Catalysed by aspartate carbamoyltransferase catalytic subunit: SOJ16_001327.
(3) N-Carbamoyl-L-aspartate => (S)-Dihydroorotate. (S)-Dihydroorotate + H2O <=> N-Carbamoyl-L-aspartate (R01993, EC 3.5.2.3). Catalysed by dihydroorotase: SOJ16_001328.
(4) (S)-Dihydroorotate => Orotate. (S)-Dihydroorotate + Fumarate <=> Orotate + Succinate (R01867, EC 1.3.98.1). Catalysed by dihydroorotate dehydrogenase (fumarate): SOJ16_002199. Alternatively: (S)-Dihydroorotate + NAD+ <=> Orotate + H+ + NADH (R01869, EC 1.3.1.14). Catalysed by dihydroorotate dehydrogenase electron transfer subunit: SOJ16_001331; dihydroorotate dehydrogenase (NAD+) catalytic subunit: SOJ16_001332.
(5) Orotate + 5-Phospho-alpha-D-ribose 1-diphosphate => Orotidine 5'-phosphate. Orotidine 5'-phosphate + Diphosphate <=> Orotate + 5-Phospho-alpha-D-ribose 1-diphosphate (R01870, EC 2.4.2.10). Catalysed by orotate phosphoribosyltransferase: pyrE (SOJ16_001334).
(6) Orotidine 5'-phosphate => UMP. Orotidine 5'-phosphate <=> UMP + CO2 (R00965, EC 4.1.1.23). Catalysed by orotidine-5'-phosphate decarboxylase: pyrF (SOJ16_001329).

## Reaction sequence 8 (genes listed for only part of it)
(1) L-Glutamyl-tRNA(Glu) => (S)-4-Amino-5-oxopentanoate. L-Glutamyl-tRNA(Glu) + NADPH + H+ <=> (S)-4-Amino-5-oxopentanoate + tRNA(Glu) + NADP+ (R04109, EC 1.2.1.70). Catalysed by glutamyl-tRNA reductase: hemA (SOJ16_001153).
(2) (S)-4-Amino-5-oxopentanoate => 5-Aminolevulinate. 5-Aminolevulinate <=> (S)-4-Amino-5-oxopentanoate (R02272, EC 5.4.3.8). Catalysed by glutamate-1-semialdehyde 2,1-aminomutase: hemL (SOJ16_001158).
(3) 5-Aminolevulinate => Porphobilinogen. 2 5-Aminolevulinate <=> Porphobilinogen + 2 H2O (R00036, EC 4.2.1.24). Catalysed by porphobilinogen synthase: hemB (SOJ16_001157).
(4) Porphobilinogen => Hydroxymethylbilane. 4 Porphobilinogen + H2O <=> Hydroxymethylbilane + 4 Ammonia (R00084, EC 2.5.1.61). Catalysed by hydroxymethylbilane synthase: hemC (SOJ16_001155).
(5) Hydroxymethylbilane => Uroporphyrinogen III. Hydroxymethylbilane <=> Uroporphyrinogen III + H2O (R03165, EC 4.2.1.75). Catalysed by uroporphyrinogen III methyltransferase / synthase: cobA (SOJ16_001156).
(6) Uroporphyrinogen III => Precorrin 2. 2 S-Adenosyl-L-methionine + Uroporphyrinogen III <=> 2 S-Adenosyl-L-homocysteine + Precorrin 2 (R03194, EC 2.1.1.107). Catalysed by uroporphyrinogen III methyltransferase / synthase: cobA.
(7) Precorrin 2 => Sirohydrochlorin. Precorrin 2 + NAD+ <=> Sirohydrochlorin + NADH + H+ (R03947, EC 1.3.1.76). Catalysed by precorrin-2 dehydrogenase: SOJ16_001154.
(8) Sirohydrochlorin => Siroheme. Reaction R02864. No gene is listed for this step.

## Reaction sequence 9 (genes listed for only part of it)
(1) Malonyl-[acyl-carrier protein] => Malonyl-[acp] methyl ester. Reaction R09543. No gene is listed for this step.
(2) Malonyl-[acp] methyl ester => 3-Ketoglutaryl-[acp] methyl ester. Malonyl-[acp] methyl ester + Malonyl-[acyl-carrier protein] <=> 3-Ketoglutaryl-[acp] methyl ester + CO2 + Acyl-carrier protein (R10115, EC 2.3.1.179). Catalysed by 3-oxoacyl-[acyl-carrier-protein] synthase II: fabF (SOJ16_001106).
(3) 3-Ketoglutaryl-[acp] methyl ester => 3-Hydroxyglutaryl-[acp] methyl ester. 3-Ketoglutaryl-[acp] methyl ester + NADPH + H+ <=> 3-Hydroxyglutaryl-[acp] methyl ester + NADP+ (R10116, EC 1.1.1.100). Catalysed by 3-oxoacyl-[acyl-carrier protein] reductase: fabG (SOJ16_001104).
(4) 3-Hydroxyglutaryl-[acp] methyl ester => Enoylglutaryl-[acp] methyl ester. 3-Hydroxyglutaryl-[acp] methyl ester <=> Enoylglutaryl-[acp] methyl ester + H2O (R10117, EC 4.2.1.59). Catalysed by 3-hydroxyacyl-[acyl-carrier-protein] dehydratase: fabZ (SOJ16_002147).
(5) Enoylglutaryl-[acp] methyl ester => Glutaryl-[acp] methyl ester. Reaction R10118. No gene is listed for this step.
(6) Glutaryl-[acp] methyl ester => 3-Ketopimeloyl-[acp] methyl ester. Glutaryl-[acp] methyl ester + Malonyl-[acyl-carrier protein] <=> 3-Ketopimeloyl-[acp] methyl ester + CO2 + Acyl-carrier protein (R10119, EC 2.3.1.179). Catalysed by 3-oxoacyl-[acyl-carrier-protein] synthase II: fabF.
(7) 3-Ketopimeloyl-[acp] methyl ester => 3-Hydroxypimeloyl-[acp] methyl ester. 3-Ketopimeloyl-[acp] methyl ester + NADPH + H+ <=> 3-Hydroxypimeloyl-[acp] methyl ester + NADP+ (R10120, EC 1.1.1.100). Catalysed by 3-oxoacyl-[acyl-carrier protein] reductase: fabG.
(8) 3-Hydroxypimeloyl-[acp] methyl ester => Enoylpimeloyl-[acp] methyl ester. 3-Hydroxypimeloyl-[acp] methyl ester <=> Enoylpimeloyl-[acp] methyl ester + H2O (R10121, EC 4.2.1.59). Catalysed by 3-hydroxyacyl-[acyl-carrier-protein] dehydratase: fabZ.
(9) Enoylpimeloyl-[acp] methyl ester => Pimeloyl-[acyl-carrier protein] methyl ester. Reaction R10122. No gene is listed for this step.
(10) Pimeloyl-[acyl-carrier protein] methyl ester => Pimeloyl-[acyl-carrier protein]. Reaction R09725. No gene is listed for this step.

## Reaction sequence 10 (genes listed for only part of it)
(1) L-Valine <=> 3-Methyl-2-oxobutanoic acid. L-Valine + 2-Oxoglutarate <=> 3-Methyl-2-oxobutanoic acid + L-Glutamate (R01214, EC 2.6.1.42). Catalysed by branched-chain amino acid aminotransferase: ilvE (SOJ16_000646).
(2) 3-Methyl-2-oxobutanoic acid => 2-Dehydropantoate. 5,10-Methylenetetrahydrofolate + 3-Methyl-2-oxobutanoic acid + H2O <=> Tetrahydrofolate + 2-Dehydropantoate (R01226, EC 2.1.2.11). Catalysed by 3-methyl-2-oxobutanoate hydroxymethyltransferase: panB (SOJ16_001972).
(3) 2-Dehydropantoate => (R)-Pantoate. Reaction R02472. No gene is listed for this step.
(4) New starting compound: L-Aspartate => beta-Alanine. L-Aspartate <=> beta-Alanine + CO2 (R00489, EC 4.1.1.11). Catalysed by aspartate 1-decarboxylase: SOJ16_001970.
(5) (R)-Pantoate + beta-Alanine => Pantothenate. ATP + (R)-Pantoate + beta-Alanine <=> AMP + Diphosphate + Pantothenate (R02473, EC 6.3.2.1). Catalysed by pantoate--beta-alanine ligase: panC (SOJ16_001971).

## Reaction sequence 11 (genes listed for only part of it)
(1) GTP => (8S)-3',8-Cyclo-7,8-dihydroguanosine 5'-triphosphate. GTP + S-Adenosyl-L-methionine + Reduced acceptor <=> (8S)-3',8-Cyclo-7,8-dihydroguanosine 5'-triphosphate + 5'-Deoxyadenosine + L-Methionine + Acceptor (R09394, EC 4.1.99.22). Catalysed by GTP 3',8-cyclase: moaA (SOJ16_000823).
(2) (8S)-3',8-Cyclo-7,8-dihydroguanosine 5'-triphosphate => Precursor Z. (8S)-3',8-Cyclo-7,8-dihydroguanosine 5'-triphosphate + H2O <=> Precursor Z + Diphosphate (R11372, EC 4.6.1.17). Catalysed by cyclic pyranopterin monophosphate synthase: SOJ16_000824.
(3) Precursor Z => Molybdopterin. Reaction R09395. No gene is listed for this step.
(4) Molybdopterin => Adenylated molybdopterin. ATP + Molybdopterin <=> Diphosphate + Adenylated molybdopterin (R09726, EC 2.7.7.75). Catalysed by molybdopterin adenylyltransferase: SOJ16_000825.
(5) Adenylated molybdopterin => Molybdoenzyme molybdenum cofactor. Adenylated molybdopterin + Molybdate <=> Molybdoenzyme molybdenum cofactor + AMP + H2O (R09735, EC 2.10.1.1). Catalysed by molybdopterin molybdotransferase: SOJ16_000821, SOJ16_000822.

## Reaction sequence 12 (genes listed for only part of it)
(1) IMP => N6-(1,2-Dicarboxyethyl)-AMP. GTP + IMP + L-Aspartate <=> GDP + Orthophosphate + N6-(1,2-Dicarboxyethyl)-AMP (R01135, EC 6.3.4.4). Catalysed by adenylosuccinate synthase: SOJ16_000045.
(2) N6-(1,2-Dicarboxyethyl)-AMP => AMP. N6-(1,2-Dicarboxyethyl)-AMP <=> Fumarate + AMP (R01083, EC 4.3.2.2). Catalysed by adenylosuccinate lyase: purB (SOJ16_001077).
(3) AMP => ADP. ATP + AMP <=> 2 ADP (R00127, EC 2.7.4.3). Catalysed by adenylate kinase: SOJ16_001722.
(4) ADP => ATP. Reaction R00331. No gene is listed for this step.

## Reaction sequence 13 (genes listed for only part of it)
(1) UMP <=> UDP. ATP + UMP <=> ADP + UDP (R00158, EC 2.7.4.22). Catalysed by uridylate kinase: pyrH (SOJ16_001814).
(2) UDP <=> UTP. Reaction R00156. No gene is listed for this step.
(3) UTP => CTP. ATP + UTP + Ammonia <=> ADP + Orthophosphate + CTP (R00571, EC 6.3.4.2). Catalysed by CTP synthase: SOJ16_000067. Alternatively: ATP + UTP + L-Glutamine + H2O <=> ADP + Orthophosphate + CTP + L-Glutamate (R00573, EC 6.3.4.2). Catalysed by CTP synthase: SOJ16_000067.
(4) CTP <=> CDP. Reaction R00570. No gene is listed for this step.

## Reaction sequence 14 (genes listed for only part of it)
(1) Pimeloyl-[acyl-carrier protein] => 8-Amino-7-oxononanoate. Reaction R10124. No gene is listed for this step.
(2) New starting compound: Pimeloyl-CoA => 8-Amino-7-oxononanoate. Reaction R03210. No gene is listed for this step.
(3) 8-Amino-7-oxononanoate => 7,8-Diaminononanoate. S-Adenosyl-L-methionine + 8-Amino-7-oxononanoate <=> S-Adenosyl-4-methylthio-2-oxobutanoate + 7,8-Diaminononanoate (R03231, EC 2.6.1.62). Catalysed by adenosylmethionine---8-amino-7-oxononanoate aminotransferase: bioA (SOJ16_002532).
(4) 7,8-Diaminononanoate => Dethiobiotin. ATP + 7,8-Diaminononanoate + CO2 <=> ADP + Orthophosphate + Dethiobiotin (R03182, EC 6.3.3.3). Catalysed by dethiobiotin synthetase: bioD (SOJ16_002533).
(5) Dethiobiotin => Biotin. Dethiobiotin + Sulfur donor + 2 S-Adenosyl-L-methionine + 2 e- + 2 H+ <=> Biotin + 2 L-Methionine + 2 5'-Deoxyadenosine (R01078, EC 2.8.1.6). Catalysed by biotin synthase: bioB (SOJ16_002531), hydE (SOJ16_002654).

## Further reactions
L-Glutamate => L-Glutamyl-tRNA(Glu). tRNA(Glu) + L-Glutamate + ATP <=> L-Glutamyl-tRNA(Glu) + Diphosphate + AMP (R05578, EC 6.1.1.17, 6.1.1.24). Catalysed by glutamyl-tRNA synthetase: gltX (SOJ16_000922); nondiscriminating glutamyl-tRNA synthetase: gltX (SOJ16_002363).
L-Formylkynurenine => L-Kynurenine. L-Formylkynurenine + H2O <=> Formate + L-Kynurenine (R01959, EC 3.5.1.9). Catalysed by arylformamidase: SOJ16_000548.
6-(Hydroxymethyl)-7,8-dihydropterin => Dihydropteroate. 6-(Hydroxymethyl)-7,8-dihydropterin + 4-Aminobenzoate <=> Dihydropteroate + H2O (R03066, EC 2.5.1.15). Catalysed by dihydropteroate synthase: folP (SOJ16_000206).
6-Hydroxymethyl-7,8-dihydropterin diphosphate => Dihydropteroate. 6-Hydroxymethyl-7,8-dihydropterin diphosphate + 4-Aminobenzoate <=> Diphosphate + Dihydropteroate (R03067, EC 2.5.1.15). Catalysed by dihydropteroate synthase: folP.
Dihydropteroate => Dihydrofolate. ATP + Dihydropteroate + L-Glutamate <=> ADP + Orthophosphate + Dihydrofolate (R02237, EC 6.3.2.12, 6.3.2.17). Catalysed by dihydrofolate synthase / folylpolyglutamate synthase: SOJ16_001455.
D-Glucose 1-phosphate => UDP-glucose. UTP + D-Glucose 1-phosphate <=> Diphosphate + UDP-glucose (R00289, EC 2.7.7.9). Catalysed by UTP--glucose-1-phosphate uridylyltransferase: galU (SOJ16_001099).
beta-D-Glucuronoside => D-Glucuronate. H2O + beta-D-Glucuronoside <=> D-Glucuronate + Alcohol (R01478, EC 3.2.1.31). Catalysed by beta-glucuronidase: uidA (SOJ16_002203).
Thiamin monophosphate => Thiamine. Thiamin monophosphate + H2O <=> Thiamine + Orthophosphate (R02135, EC 3.1.3.1). Catalysed by alkaline phosphatase: SOJ16_002745.
Thiamine => Thiamin diphosphate. ATP + Thiamine <=> AMP + Thiamin diphosphate (R00619, EC 2.7.6.2). Catalysed by thiamine pyrophosphokinase: SOJ16_001805.
(2R)-O-Phospho-3-sulfolactate => (2R)-3-Sulfolactate. (2R)-O-Phospho-3-sulfolactate + H2O <=> (2R)-3-Sulfolactate + Orthophosphate (R05789, EC 3.1.3.71). Catalysed by 2-phosphosulfolactate phosphatase: SOJ16_000281.
8-Amino-7-(carboxyamino)nonanoate => Dethiobiotin. 8-Amino-7-(carboxyamino)nonanoate + ATP <=> Dethiobiotin + ADP + Orthophosphate (R12934, EC 6.3.3.3). Catalysed by dethiobiotin synthetase: bioD.
D-Ribose 5-phosphate + D-Glyceraldehyde 3-phosphate + L-Glutamine => Pyridoxal phosphate. D-Ribose 5-phosphate + D-Glyceraldehyde 3-phosphate + L-Glutamine <=> Pyridoxal phosphate + L-Glutamate + 3 H2O + Orthophosphate (R10089, EC 4.3.3.6). Catalysed by pyridoxal 5'-phosphate synthase pdxS subunit: pdxS (SOJ16_001902); pyridoxal 5'-phosphate synthase pdxT subunit: pdxT (SOJ16_001901).
7,8-Dihydroneopterin 3'-triphosphate => 7,8-Dihydroneopterin. 7,8-Dihydroneopterin 3'-triphosphate + 3 H2O <=> 7,8-Dihydroneopterin + 3 Orthophosphate (R04620, EC 3.1.3.1). Catalysed by alkaline phosphatase: SOJ16_002745.
Chorismate => 4-Amino-4-deoxychorismate. Chorismate + L-Glutamine <=> 4-Amino-4-deoxychorismate + L-Glutamate (R01716, EC 2.6.1.85). Catalysed by para-aminobenzoate synthetase component II: SOJ16_002338; para-aminobenzoate synthetase component I: pabB (SOJ16_002337).
4-Amino-4-deoxychorismate => 4-Aminobenzoate. 4-Amino-4-deoxychorismate <=> 4-Aminobenzoate + Pyruvate (R05553, EC 4.1.3.38). Catalysed by 4-amino-4-deoxychorismate lyase: SOJ16_002336.
GTP => 7,8-Dihydroneopterin 3'-triphosphate. GTP + H2O <=> 7,8-Dihydroneopterin 3'-triphosphate + Formate (R00424, EC 3.5.4.16). Catalysed by GTP cyclohydrolase IB: folE2 (SOJ16_000380).
7,8-Dihydroneopterin 3'-triphosphate => 6-Pyruvoyltetrahydropterin. 7,8-Dihydroneopterin 3'-triphosphate <=> 6-Pyruvoyltetrahydropterin + Triphosphate (R04286, EC 4.2.3.12). Catalysed by 6-pyruvoyltetrahydropterin/6-carboxytetrahydropterin synthase: queD (SOJ16_000379).
4-Methyl-5-(2-phosphooxyethyl)thiazole + 4-Amino-5-hydroxymethyl-2-methylpyrimidine diphosphate => Thiamin monophosphate. 4-Amino-5-hydroxymethyl-2-methylpyrimidine diphosphate + 4-Methyl-5-(2-phosphooxyethyl)thiazole <=> Diphosphate + Thiamin monophosphate (R03223, EC 2.5.1.3). Catalysed by thiamine-phosphate pyrophosphorylase: thiE.
NAD+ => NADP+. ATP + NAD+ <=> ADP + NADP+ (R00104, EC 2.7.1.23). Catalysed by NAD+ kinase: SOJ16_001291.
6-Hydroxymethyl-7,8-dihydropterin diphosphate => N-[(7,8-Dihydropterin-6-yl)methyl]-4-(beta-D-ribofuranosyl)aniline 5'-phosphate. 6-Hydroxymethyl-7,8-dihydropterin diphosphate + 4-(beta-D-Ribofuranosyl)aniline 5'-phosphate <=> N-[(7,8-Dihydropterin-6-yl)methyl]-4-(beta-D-ribofuranosyl)aniline 5'-phosphate + Diphosphate (R10339, EC 2.5.1.105). Catalysed by 7,8-dihydropterin-6-yl-methyl-4-(beta-D-ribofuranosyl)aminobenzene 5'-phosphate synthase: SOJ16_000449.
Tetrahydrofolate <=> THF-L-glutamate. ATP + Tetrahydrofolate + L-Glutamate <=> ADP + Orthophosphate + THF-L-glutamate (R00942, EC 6.3.2.17). Catalysed by dihydrofolate synthase / folylpolyglutamate synthase: SOJ16_001455.
4-Amino-5-hydroxymethyl-2-methylpyrimidine => 4-Amino-2-methyl-5-(phosphooxymethyl)pyrimidine. ATP + 4-Amino-5-hydroxymethyl-2-methylpyrimidine <=> ADP + 4-Amino-2-methyl-5-(phosphooxymethyl)pyrimidine (R03471, EC 2.7.1.49). Catalysed by hydroxymethylpyrimidine/phosphomethylpyrimidine kinase: thiD.
Enzyme N6-(dihydrolipoyl)lysine <=> Enzyme N6-(lipoyl)lysine. Enzyme N6-(dihydrolipoyl)lysine + NAD+ <=> Enzyme N6-(lipoyl)lysine + NADH + H+ (R07618, EC 1.8.1.4). Catalysed by dihydrolipoyl dehydrogenase: SOJ16_000691.
L-Methionine => S-Adenosyl-L-methionine. Orthophosphate + Diphosphate + S-Adenosyl-L-methionine <=> ATP + L-Methionine + H2O (R00177, EC 2.5.1.6). Catalysed by S-adenosylmethionine synthetase: metK (SOJ16_000670).
Nicotinate => Nicotinate D-ribonucleotide. Nicotinate D-ribonucleotide + Diphosphate + ADP + Orthophosphate <=> Nicotinate + 5-Phospho-alpha-D-ribose 1-diphosphate + ATP + H2O + H+ (R01724, EC 6.3.4.21). Catalysed by nicotinate phosphoribosyltransferase: SOJ16_000858.
L-Cysteine => [Enzyme]-S-sulfanylcysteine. [Enzyme]-cysteine + L-Cysteine <=> [Enzyme]-S-sulfanylcysteine + L-Alanine (R07460, EC 2.8.1.7). Catalysed by cysteine desulfurase: SOJ16_001523, nifS (SOJ16_001697).
THF-polyglutamate <=> THF-polyglutamate. ATP + THF-polyglutamate(n) + L-Glutamate <=> ADP + Orthophosphate + THF-polyglutamate(n+1) (R04241, EC 6.3.2.17). Catalysed by dihydrofolate synthase / folylpolyglutamate synthase: SOJ16_001455.

## Other genes on the map
folK (SOJ16_000208): 2-amino-4-hydroxy-6-hydroxymethyldihydropteridine diphosphokinase [K00950; EC 2.7.6.3]

Name of this pathway: Biosynthesis of cofactors - Anaerocellum danielii
KEGG pathway cdan01240
Class: Pathway map

## Modules complete in this genome
C1-unit interconversion, prokaryotes (M00140)
NAD biosynthesis, aspartate => quinolinate => NAD (M00115)
Coenzyme A biosynthesis, pantothenate => CoA (M00120)
Lipoic acid biosynthesis, plants and bacteria, octanoyl-ACP => dihydrolipoyl-E2/H (M00881)
Pyridoxal phosphate biosynthesis, R5P + glyceraldehyde-3P + glutamine => pyridoxal-P (M00916)
